One subsystem of iYL1228 strain model KP12782, a genome-scale metabolic model of Klebsiella pneumoniae strain KP12782: 149 reactions and 136 genes.

1. Acyl-carrier protein synthase, EC 2.7.8.7
   Apoprotein + CoA -> Acyl carrier protein + H+ + Adenosine 3',5'-bisphosphate  (cytosol)
   Genes: acpS [KPN_02888]

2. 4-amino-4-deoxychorismate synthase, EC 2.6.1.85
   Chorismate + L-Glutamine -> 4-amino-4-deoxychorismate + L-Glutamate  (cytosol)
   Genes: pabB [KPN_02328] and pabA [KPN_03746]

3. 4-aminobenzoate synthase, EC 4.1.3.38
   4-amino-4-deoxychorismate -> 4-Aminobenzoate + H+ + Pyruvate  (cytosol)
   Genes: pabC [KPN_01094]

4. 1-deoxy-D-xylulose 5-phosphate synthase, EC 2.2.1.7
   Glyceraldehyde 3-phosphate + H+ + Pyruvate -> CO2 + 1-deoxy-D-xylulose 5-phosphate  (cytosol)
   Genes: dxs [KPN_00372]

5. 1-deoxy-D-xylulose reductoisomerase, EC 1.1.1.267
   1-deoxy-D-xylulose 5-phosphate + H+ + NADPH -> 2-C-methyl-D-erythritol 4-phosphate + NADP+  (cytosol)
   Genes: ispC [KPN_00186]

6. 2-C-methyl-D-erythritol 4-phosphate cytidylyltransferase, EC 2.7.7.60
   2-C-methyl-D-erythritol 4-phosphate + CTP C9H12N3O14P3 + H+ -> 4-(cytidine 5'-diphospho)-2-C-methyl-D-erythritol + Diphosphate  (cytosol)
   Genes: ispD [KPN_03109]

7. 4-(cytidine 5'-diphospho)-2-C-methyl-D-erythritol kinase, EC 2.7.1.148
   4-(cytidine 5'-diphospho)-2-C-methyl-D-erythritol + ATP C10H12N5O13P3 -> 2-phospho-4-(cytidine 5'-diphospho)-2-C-methyl-D-erythritol + ADP C10H12N5O10P2 + H+  (cytosol)
   Genes: ispE [KPN_02237]

8. 2-C-methyl-D-erythritol 2,4-cyclodiphosphate synthase, EC 4.6.1.12
   2-phospho-4-(cytidine 5'-diphospho)-2-C-methyl-D-erythritol -> 2-C-methyl-D-erythritol 2,4-cyclodiphosphate + CMP C9H12N3O8P  (cytosol)
   Genes: ispF [KPN_03108]

9. 2C-methyl-D-erythritol 2,4 cyclodiphosphate dehydratase
   2-C-methyl-D-erythritol 2,4-cyclodiphosphate + NADH -> 1-hydroxy-2-methyl-2-(E)-butenyl 4-diphosphate + H2O + NAD+  (cytosol)
   Genes: ispG [KPN_02845]

10. 1-hydroxy-2-methyl-2-(E)-butenyl 4-diphosphate reductase (dmpp), EC 1.17.1.2
   1-hydroxy-2-methyl-2-(E)-butenyl 4-diphosphate + H+ + NADH -> Dimethylallyl diphosphate + H2O + NAD+  (cytosol)
   Genes: ispH [KPN_00024]

11. Dimethylallyltranstransferase, EC 2.5.1.1
   Dimethylallyl diphosphate + Isopentenyl diphosphate -> Geranyl diphosphate + Diphosphate  (cytosol)
   Genes: ispA [KPN_00373]

12. Geranyltranstransferase, EC 2.5.1.10
   Geranyl diphosphate + Isopentenyl diphosphate -> Farnesyl diphosphate + Diphosphate  (cytosol)
   Genes: ispA [KPN_00373]

13. Heme O synthase, EC 2.5.1.-
   Farnesyl diphosphate + H2O + Protoheme C34H30FeN4O4 -> Heme O C49H56FeN4O5 + Diphosphate  (cytosol)
   Genes: cyoE [KPN_00390]

14. Octaprenyl pyrophosphate synthase, EC 2.5.1.90
   Farnesyl diphosphate + 5 Isopentenyl diphosphate -> All-trans-Octaprenyl diphosphate + 5 Diphosphate  (cytosol)
   Genes: ispB [KPN_03597]

15. 1,4-dihydroxy-2-naphthoate octaprenyltransferase, EC 2.5.1.74
   1,4-Dihydroxy-2-naphthoate + H+ + All-trans-Octaprenyl diphosphate -> 2-Demethylmenaquinol 8 + CO2 + Diphosphate  (cytosol)
   Genes: menA [KPN_04225]

16. S-adenosylmethione:2-demthylmenaquinole methyltransferase (menaquinone 8), EC 2.1.1.163
   2-Demethylmenaquinol 8 + S-Adenosyl-L-methionine -> S-Adenosyl-L-homocysteine + H+ + Menaquinol 8  (cytosol)
   Genes: ubiE [KPN_04329]

17. Hydroxybenzoate octaprenyltransferase, EC 2.5.1.39
   4-Hydroxybenzoate + All-trans-Octaprenyl diphosphate -> 3-Octaprenyl-4-hydroxybenzoate + Diphosphate  (cytosol)
   Genes: ubiA [KPN_04428]

18. Octaprenyl-hydroxybenzoate decarboxylase, EC 4.1.1.98
   3-Octaprenyl-4-hydroxybenzoate + H+ -> 2-Octaprenylphenol + CO2  (cytosol)
   Genes: ubiX [KPN_02701] or ubiD [KPN_04337]

19. 2-Octaprenylphenol hydroxylase
   2-Octaprenylphenol + 0.5 O2 -> 2-Octaprenyl-6-hydroxyphenol  (cytosol)
   Genes: ubiB [KPN_04331]

20. 2-octaprenyl-6-hydroxyphenol methylase, EC 2.1.1.222
   2-Octaprenyl-6-hydroxyphenol + S-Adenosyl-L-methionine -> 2-Octaprenyl-6-methoxyphenol + S-Adenosyl-L-homocysteine + H+  (cytosol)
   Genes: ubiG [KPN_02641]

21. 2-octaprenyl-6-methoxyphenol hydroxylase
   2-Octaprenyl-6-methoxyphenol + 0.5 O2 -> 2-Octaprenyl-6-methoxy-1,4-benzoquinol  (cytosol)
   Genes: ubiH [KPN_03343]

22. 2-Octaprenyl-6-methoxy-benzoquinol methylase, EC 2.1.1.201
   2-Octaprenyl-6-methoxy-1,4-benzoquinol + S-Adenosyl-L-methionine -> 2-Octaprenyl-3-methyl-6-methoxy- 1,4-benzoquinol + S-Adenosyl-L-homocysteine + H+  (cytosol)
   Genes: ubiE [KPN_04329]

23. 2-Octaprenyl-3-methyl-6-methoxy-1,4-benzoquinol hydroxylase
   2-Octaprenyl-3-methyl-6-methoxy- 1,4-benzoquinol + 0.5 O2 -> 2-Octaprenyl-3-methyl-5-hydroxy-6-methoxy-1,4-benzoquinol  (cytosol)
   Genes: ubiF [KPN_00687]

24. 3-Dimethylubiquinonol 3-methyltransferase, EC 2.1.1.64
   2-Octaprenyl-3-methyl-5-hydroxy-6-methoxy-1,4-benzoquinol + S-Adenosyl-L-methionine -> S-Adenosyl-L-homocysteine + H+ + Ubiquinol-8  (cytosol)
   Genes: ubiG [KPN_02641]

25. Undecaprenyl diphosphate synthase, EC 2.5.1, 2.5.1.31, 2.5.1.
   Farnesyl diphosphate + 8 Isopentenyl diphosphate -> 8 Diphosphate + Undecaprenyl diphosphate  (cytosol)
   Genes: uppS [KPN_00187]

26. Isopentenyl-diphosphate D-isomerase, EC 5.3.3.2
   Isopentenyl diphosphate <-> Dimethylallyl diphosphate  (cytosol)
   Genes: idi [KPN_03317]

27. 1-hydroxy-2-methyl-2-(E)-butenyl 4-diphosphate reductase (ipdp), EC 1.17.1.2
   1-hydroxy-2-methyl-2-(E)-butenyl 4-diphosphate + H+ + NADH -> H2O + Isopentenyl diphosphate + NAD+  (cytosol)
   Genes: ispH [KPN_00024]

28. Pyridoxine 5'-phosphate synthase
   1-deoxy-D-xylulose 5-phosphate + NAD+ + O-Phospho-4-hydroxy-L-threonine -> CO2 + 2 H2O + H+ + NADH + Pyridoxine 5'-phosphate + Phosphate  (cytosol)
   Genes: pdxJ [KPN_02889] and pdxA [KPN_00049]

29. Pyridoxine 5'-phosphate oxidase, EC 1.4.3.5
   O2 + Pyridoxine 5'-phosphate -> Hydrogen peroxide + Pyridoxal 5'-phosphate  (cytosol)
   Genes: pdxH [KPN_01976]

30. D-alanine transaminase
   D-Alanine + Pyridoxal 5'-phosphate -> Pyridoxamine 5'-phosphate + Pyruvate  (cytosol)
   Genes: ltaE [KPN_00903] and glyA [KPN_02876]

31. Hypothetical enyme, EC 3.1.3.74
   H2O + Pyridoxamine 5'-phosphate -> Phosphate + Pyridoxamine  (cytosol)

32. Pyridoxamine kinase, EC 2.7.1.35
   ATP C10H12N5O13P3 + Pyridoxamine -> ADP C10H12N5O10P2 + H+ + Pyridoxamine 5'-phosphate  (cytosol)
   Genes: pdxK [KPN_02766]

33. Pyridoxamine 5'-phosphate oxidase, EC 1.4.3.5
   H2O + O2 + Pyridoxamine 5'-phosphate -> Hydrogen peroxide + Ammonium + Pyridoxal 5'-phosphate  (cytosol)
   Genes: pdxH [KPN_01976]

34. Alanine transaminase
   L-Alanine + Pyridoxal 5'-phosphate -> Pyridoxamine 5'-phosphate + Pyruvate  (cytosol)
   Genes: ltaE [KPN_00903] and glyA [KPN_02876]

35. Pyridoxal 5-phosphate phosphatase, EC 3.1.3.74
   H2O + Pyridoxal 5'-phosphate -> Phosphate + Pyridoxal  (cytosol)

36. Pyridoxal kinase, EC 2.7.1.35
   ATP C10H12N5O13P3 + Pyridoxal -> ADP C10H12N5O10P2 + H+ + Pyridoxal 5'-phosphate  (cytosol)
   Genes: pdxK [KPN_02766] or pdxY [KPN_01974]

37. Pyridoxine 5-phosphate phosphatase, EC 3.1.3.74
   H2O + Pyridoxine 5'-phosphate -> Phosphate + Pyridoxine  (cytosol)

38. Pyridoxine kinase, EC 2.7.1.35
   ATP C10H12N5O13P3 + Pyridoxine -> ADP C10H12N5O10P2 + H+ + Pyridoxine 5'-phosphate  (cytosol)
   Genes: pdxK [KPN_02766]

39. Thiazole phosphate synthesis
   ATP C10H12N5O13P3 + L-Cysteine + 1-deoxy-D-xylulose 5-phosphate + L-Tyrosine -> 4-Hydroxy-benzyl alcohol + 4-Methyl-5-(2-phosphoethyl)-thiazole + L-Alanine + AMP C10H12N5O7P + CO2 + H2O + H+ + Diphosphate  (cytosol)
   Genes: thiL [KPN_00369] or (thiI [KPN_00375] and iscS [KPN_02862] and thiS [KPN_04373] and thiH [KPN_04371] and thiF [KPN_04374] and thiG [KPN_04372])

40. Thiamine-phosphate diphosphorylase, EC 2.5.1.3
   2-Methyl-4-amino-5-hydroxymethylpyrimidine diphosphate + 4-Methyl-5-(2-phosphoethyl)-thiazole + H+ -> Diphosphate + Thiamin monophosphate  (cytosol)
   Genes: thiE [KPN_04375]

41. Thiamine-phosphate kinase, EC 2.7.4.16
   ATP C10H12N5O13P3 + Thiamin monophosphate -> ADP C10H12N5O10P2 + Thiamine diphosphate  (cytosol)
   Genes: thiL [KPN_00369] or thiI [KPN_00375]

42. 2-oxoglutarate decarboxylase, EC 4.1.1.71
   2-Oxoglutarate + H+ + Thiamine diphosphate -> CO2 + Succinate semialdehyde-thiamin diphosphate anion  (cytosol)
   Genes: menD [KPN_02662]

43. 2-succinyl-6-hydroxy-2,4-cyclohexadiene 1-carboxylate synthase
   Isochorismate + Succinate semialdehyde-thiamin diphosphate anion -> 2-Succinyl-6-hydroxy-2,4-cyclohexadiene-1-carboxylate + Pyruvate + Thiamine diphosphate  (cytosol)
   Genes: menD [KPN_02662]

44. O-succinylbenzoate-CoA synthase, EC 4.2.1.113
   2-Succinyl-6-hydroxy-2,4-cyclohexadiene-1-carboxylate -> H2O + O-Succinylbenzoate  (cytosol)
   Genes: menC [KPN_02659]

45. O-succinylbenzoate-CoA ligase, EC 6.2.1.26
   ATP C10H12N5O13P3 + CoA + O-Succinylbenzoate -> AMP C10H12N5O7P + Diphosphate + O-Succinylbenzoyl-CoA  (cytosol)
   Genes: menE [KPN_02658]

46. Naphthoate synthase, EC 4.1.3.36
   O-Succinylbenzoyl-CoA -> CoA + 1,4-Dihydroxy-2-naphthoate  (cytosol)
   Genes: menB [KPN_02660]

47. Thiamin pyrophosphatase, EC 3.6.1, 3.6.1.-, 3.6.1.15
   H2O + Thiamine diphosphate -> H+ + Phosphate + Thiamin monophosphate  (cytosol)
   Genes: ymfB [KPN_01142]

48. 8-amino-7-oxononanoate synthase, EC 2.3.1.47
   L-Alanine + H+ + Pimeloyl-CoA <-> 8-Amino-7-oxononanoate + CO2 + CoA  (cytosol)
   Genes: bioF [KPN_00801]

49. Adenosylmethionine-8-amino-7-oxononanoate transaminase, EC 2.6.1.62
   8-Amino-7-oxononanoate + S-Adenosyl-L-methionine <-> S-Adenosyl-4-methylthio-2-oxobutanoate + 7,8-Diaminononanoate  (cytosol)
   Genes: bioA [KPN_00799]

50. Dethiobiotin synthase, EC 6.3.3.3
   ATP C10H12N5O13P3 + CO2 + 7,8-Diaminononanoate -> ADP C10H12N5O10P2 + Dethiobiotin + 3 H+ + Phosphate  (cytosol)
   Genes: bioD [KPN_00803]

51. Biotin synthase, EC 2.8.1.6
   S-Adenosyl-L-methionine + Dethiobiotin + Sulfur -> Biotin + 5'-Deoxyadenosine + H+ + L-Methionine  (cytosol)
   Genes: bioB [KPN_00800]

52. 5'-deoxyadenosine nuclosidase
   5'-Deoxyadenosine + H2O -> 5'-deoxyribose + Adenine  (cytosol)
   Genes: pfs [KPN_00174]

53. Dihydrofolate synthase, EC 6.3.2.12, 6.3.2.17
   ATP C10H12N5O13P3 + Dihydropteroate + L-Glutamate -> ADP C10H12N5O10P2 + 7,8-Dihydrofolate + H+ + Phosphate  (cytosol)
   Genes: folC [KPN_02705]

54. Dihydrofolate reductase, EC 1.5.1.3
   7,8-Dihydrofolate + H+ + NADPH <-> NADP+ + 5,6,7,8-Tetrahydrofolate  (cytosol)
   Genes: folA [KPN_00045] or ydgB [KPN_01523]

55. Gamma-glutamylcysteine synthetase, EC 6.3.2.2
   ATP C10H12N5O13P3 + L-Cysteine + L-Glutamate -> ADP C10H12N5O10P2 + Gamma-L-Glutamyl-L-cysteine + H+ + Phosphate  (cytosol)
   Genes: gshA [KPN_03019]

56. Glutathione synthetase, EC 6.3.2.3
   ATP C10H12N5O13P3 + Gamma-L-Glutamyl-L-cysteine + Glycine -> ADP C10H12N5O10P2 + Reduced glutathione + H+ + Phosphate  (cytosol)
   Genes: gshB [KPN_03380]

57. Glutathione oxidoreductase, EC 1.8.1.7
   Oxidized glutathione + H+ + NADPH <-> 2 Reduced glutathione + NADP+  (cytosol)
   Genes: gor [KPN_03866]

58. Glutamyl-tRNA synthetase, EC 6.1.1, 6.1.1.17, 6.1.1.24
   ATP C10H12N5O13P3 + L-Glutamate + TRNA (Glu) -> AMP C10H12N5O7P + L-Glutamyl-tRNA(Glu) + Diphosphate  (cytosol)
   Genes: gltX [KPN_02750]

59. Glutamyl-tRNA reductase, EC 1.2.1.70
   L-Glutamyl-tRNA(Glu) + H+ + NADPH -> L-Glutamate 1-semialdehyde + NADP+ + TRNA (Glu)  (cytosol)
   Genes: hemA [KPN_02235]

60. Glutamate-1-semialdehyde aminotransferase, EC 5.4.3.8
   L-Glutamate 1-semialdehyde <-> 5-Amino-4-oxopentanoate  (cytosol)
   Genes: hemL [KPN_00169]

61. Porphobilinogen synthase, EC 4.2.1.24
   2 5-Amino-4-oxopentanoate -> 2 H2O + H+ + Porphobilinogen  (cytosol)
   Genes: hemB [KPN_00316]

62. Hydroxymethylbilane synthase, EC 2.5.1.61, 4.3.1.8
   H2O + 4 Porphobilinogen -> Hydroxymethylbilane + 4 Ammonium  (cytosol)
   Genes: hemC [KPN_04304]

63. Uroporphyrinogen-III synthase, EC 4.2.1.75
   Hydroxymethylbilane -> H2O + Uroporphyrinogen III  (cytosol)
   Genes: hemD [KPN_04303]

64. Uroporphyrinogen methyltransferase, EC 2.1.1.107
   2 S-Adenosyl-L-methionine + Uroporphyrinogen III -> 2 S-Adenosyl-L-homocysteine + Dihydrosirohydrochlorin + H+  (cytosol)
   Genes: hemX [KPN_04302] or cysG [KPN_03754]

65. Sirohydrochlorin dehydrogenase (NAD), EC 1.3.1.76
   Dihydrosirohydrochlorin + NAD+ -> H+ + NADH + Sirohydrochlorin  (cytosol)
   Genes: cysG [KPN_03754]

66. Sirohydrochlorin ferrochelatase, EC 4.99.1.4
   Fe2+ + Sirohydrochlorin -> 3 H+ + Siroheme C42H36FeN4O16  (cytosol)
   Genes: cysG [KPN_03754]

67. Uroporphyrinogen decarboxylase (uroporphyrinogen III), EC 4.1.1.37
   4 H+ + Uroporphyrinogen III -> 4 CO2 + Coproporphyrinogen III  (cytosol)
   Genes: hemE [KPN_04379]

68. Coproporphyrinogen oxidase (O2 required), EC 1.3.3.3
   Coproporphyrinogen III + 2 H+ + O2 -> 2 CO2 + 2 H2O + Protoporphyrinogen IX  (cytosol)
   Genes: hemF [KPN_02779]

69. Protoporphyrinogen oxidase (aerobic), EC 1.3.3.4
   1.5 O2 + Protoporphyrinogen IX -> 3 H2O + Protoporphyrin  (cytosol)
   Genes: hemG [KPN_04344]

70. Protoporphyrinogen oxidase (anaerobic), EC 1.3.3.4
   3 Fumarate + Protoporphyrinogen IX -> Protoporphyrin + 3 Succinate  (cytosol)
   Genes: hemG [KPN_04344]

71. Oxygen Independent coproporphyrinogen-III oxidase, EC 1.3.98.3, 1.3.99.22
   2 S-Adenosyl-L-methionine + Coproporphyrinogen III -> 2 CO2 + 2 5'-Deoxyadenosine + 2 L-Methionine + Protoporphyrinogen IX  (cytosol)
   Genes: hemN [KPN_04175] or yggW [KPN_03389]

72. O-Phospho-4-hydroxy-L-threonine:2-oxoglutarate aminotransferase, EC 2.6.1.52
   L-Glutamate + 2-Oxo-3-hydroxy-4-phosphobutanoate <-> 2-Oxoglutarate + O-Phospho-4-hydroxy-L-threonine  (cytosol)
   Genes: serC [KPN_00935]

73. 4-Hydroxy-L-threonine synthase, EC 4.2.3, 4.2.3.1
   H2O + O-Phospho-4-hydroxy-L-threonine -> 4-Hydroxy-L-threonine + Phosphate  (cytosol)
   Genes: thrC [KPN_00004]

74. 4-amino-2-methyl-5-phosphomethylpyrimidine synthetase
   5-amino-1-(5-phospho-D-ribosyl)imidazole + H2O + NAD+ -> 4-Amino-2-methyl-5-phosphomethylpyrimidine + 2 Formate + 3 H+ + NADH  (cytosol)
   Genes: thiC [KPN_04376]

75. Phosphomethylpyrimidine kinase, EC 2.7.4.7
   4-Amino-2-methyl-5-phosphomethylpyrimidine + ATP C10H12N5O13P3 -> 2-Methyl-4-amino-5-hydroxymethylpyrimidine diphosphate + ADP C10H12N5O10P2  (cytosol)
   Genes: thiD [KPN_02550]

76. 2-Methyl-4-amino-5-hydroxymethylpyrimidine diphosphatase
   2-Methyl-4-amino-5-hydroxymethylpyrimidine diphosphate + H2O -> 4-Amino-2-methyl-5-phosphomethylpyrimidine + H+ + Phosphate  (cytosol)
   Genes: cof [KPN_00408] or ymfB [KPN_01142]

77. Aspartate 1-decarboxylase, EC 4.1.1.11, 4.1.1.15
   L-Aspartate + H+ -> Beta-Alanine + CO2  (cytosol)
   Genes: panD [KPN_00139]

78. Pantothenate synthase, EC 6.3.2.1
   Beta-Alanine + ATP C10H12N5O13P3 + (R)-Pantoate -> AMP C10H12N5O7P + H+ + (R)-Pantothenate + Diphosphate  (cytosol)
   Genes: panC [KPN_00140]

79. Pantothenate kinase, EC 2.7.1.33
   ATP C10H12N5O13P3 + (R)-Pantothenate -> D-4'-Phosphopantothenate + ADP C10H12N5O10P2 + H+  (cytosol)
   Genes: coaA [KPN_04352]

80. Phosphopantothenate-cysteine ligase, EC 6.3.2.5
   D-4'-Phosphopantothenate + CTP C9H12N3O14P3 + L-Cysteine -> N-((R)-4-Phosphopantothenoyl)-L-cysteine + CMP C9H12N3O8P + H+ + Diphosphate  (cytosol)
   Genes: dfp [KPN_03979]

81. Phosphopantothenoylcysteine decarboxylase, EC 4.1.1.36
   N-((R)-4-Phosphopantothenoyl)-L-cysteine + H+ -> CO2 + Pantetheine 4'-phosphate  (cytosol)
   Genes: dfp [KPN_03979]

82. Pantetheine-phosphate adenylyltransferase, EC 2.7.7.3
   ATP C10H12N5O13P3 + H+ + Pantetheine 4'-phosphate -> Dephospho-CoA + Diphosphate  (cytosol)
   Genes: coaD [KPN_03974]

83. Dephospho-CoA kinase, EC 2.7.1.24
   ATP C10H12N5O13P3 + Dephospho-CoA -> ADP C10H12N5O10P2 + CoA + H+  (cytosol)
   Genes: coaE [KPN_00106]

84. Triphosphoribosyl-dephospho-CoA synthase, EC 2.4.2.52
   ATP C10H12N5O13P3 + Dephospho-CoA -> 2'-(5''-triphosphoribosyl)-3'-dephospho-CoA + Adenine  (cytosol)
   Genes: citG2 [KPN_00038]

85. L-aspartate oxidase
   L-Aspartate + Ubiquinone-8 -> H+ + Iminoaspartate + Ubiquinol-8  (cytosol)
   Genes: nadB [KPN_02899]

86. Quinolinate synthase, EC 2.5.1.72
   Dihydroxyacetone phosphate + Iminoaspartate -> 2 H2O + Phosphate + Quinolinate  (cytosol)
   Genes: nadA [KPN_00754]

87. Nicotinate-nucleotide diphosphorylase (carboxylating), EC 2.4.2.19
   2 H+ + 5-Phospho-alpha-D-ribose 1-diphosphate + Quinolinate -> CO2 + Nicotinate D-ribonucleotide + Diphosphate  (cytosol)
   Genes: nadC [KPN_00111]

88. Nicotinate-nucleotide dimethylbenzimidazole phosphoribosyltransferase, EC 2.4.2.21
   5,6-Dimethylbenzimidazole + Nicotinate D-ribonucleotide -> N1-(5-Phospho-alpha-D-ribosyl)-5,6-dimethylbenzimidazole + H+ + Nicotinate  (cytosol)
   Genes: cobT [KPN_02463] or cobT [KPN_03182]

89. Alpha-ribazole 5-phosphate phosphatase, EC 3.1.3.73
   N1-(5-Phospho-alpha-D-ribosyl)-5,6-dimethylbenzimidazole + H2O -> Phosphate + N1-(alpha-D-ribosyl)-5,6-dimethylbenzimidazole  (cytosol)
   Genes: phpB [KPN_00670]

90. Adenosylcobalamin 5'-phosphate synthase, EC 2.7.8.26
   Adenosine-GDP-cobinamide + N1-(alpha-D-ribosyl)-5,6-dimethylbenzimidazole -> Adenosylcobalamin + GMP C10H12N5O8P + H+  (cytosol)
   Genes: cobS [KPN_02464]

91. Cob(I)alamin adenosyltransferase, EC 2.5.1.17
   ATP C10H12N5O13P3 + Cob(I)alamin + H+ <-> Adenosylcobalamin + Inorganic triphosphate  (cytosol)
   Genes: btuR [KPN_01266]

92. Cobinamide adenyltransferase, EC 2.5.1.17
   ATP C10H12N5O13P3 + Cobinamide + H+ <-> Adenosyl cobinamide + Inorganic triphosphate  (cytosol)
   Genes: btuR [KPN_01266]

93. Adenosyl cobinamide kinase, EC 2.7.1.156
   Adenosyl cobinamide + ATP C10H12N5O13P3 -> Adenosyl cobinamide phosphate + ADP C10H12N5O10P2 + H+  (cytosol)
   Genes: cobU [KPN_03183]

94. Adenosyl cobinamide phosphate guanyltransferase, EC 2.7.7.62
   Adenosyl cobinamide phosphate + GTP C10H12N5O14P3 + H+ -> Adenosine-GDP-cobinamide + Diphosphate  (cytosol)
   Genes: cobU [KPN_03183]

95. Nicotinic acid mononucleotide pyrophosphorylase, EC 6.3.4.21
   ATP C10H12N5O13P3 + H2O + Nicotinate + 5-Phospho-alpha-D-ribose 1-diphosphate -> ADP C10H12N5O10P2 + Nicotinate D-ribonucleotide + Phosphate + Diphosphate  (cytosol)
   Genes: pncB [KPN_00967]

96. L-aspartate oxidase
   L-Aspartate + Menaquinone 8 -> H+ + Iminoaspartate + Menaquinol 8  (cytosol)
   Genes: nadB [KPN_02899]

97. L-aspartate oxidase, EC 1.5.99
   L-Aspartate + Fumarate -> H+ + Iminoaspartate + Succinate  (cytosol)
   Genes: nadB [KPN_02899]

98. L-aspartate oxidase, EC 1.4.3.16
   L-Aspartate + O2 -> Hydrogen peroxide + H+ + Iminoaspartate  (cytosol)
   Genes: nadB [KPN_02899]

99. Biotin sulfoxide reductase
   D-biotin d-sulfoxide + H+ + NADH -> Biotin + H2O + NAD+  (cytosol)
   Genes: bisC [KPN_03909]

100. Biotin sulfoxide reductase, EC 1.-.-.-
   D-biotin d-sulfoxide + H+ + NADPH -> Biotin + H2O + NADP+  (cytosol)
   Genes: bisC [KPN_03909]

101. Chorismate pyruvate lyase, EC 4.1.3.40
   Chorismate -> 4-Hydroxybenzoate + Pyruvate  (cytosol)
   Genes: ubiC [KPN_04427]

102. 3,4-Dihydroxy-2-butanone-4-phosphate synthase, EC 4.1.99.12
   D-Ribulose 5-phosphate -> 3,4-dihydroxy-2-butanone 4-phosphate + Formate + H+  (cytosol)
   Genes: ribB [KPN_03454]

103. Riboflavin synthase, EC 2.5.1.78, 2.5.1.9
   4-(1-D-Ribitylamino)-5-aminouracil + 3,4-dihydroxy-2-butanone 4-phosphate -> 6,7-Dimethyl-8-(1-D-ribityl)lumazine + 2 H2O + Phosphate  (cytosol)
   Genes: ribC [KPN_02000]

104. Riboflavin synthase, EC 2.5.1.9
   2 6,7-Dimethyl-8-(1-D-ribityl)lumazine -> 4-(1-D-Ribitylamino)-5-aminouracil + Riboflavin C17H20N4O6  (cytosol)
   Genes: ribH [KPN_00367]

105. Flavin reductase, EC 1.5.1.30, 1.5.1.41
   H+ + NADPH + Riboflavin C17H20N4O6 -> NADP+ + Reduced riboflavin  (cytosol)
   Genes: fre [KPN_04338] or (cysJ [KPN_03119] and cysI [KPN_03118])

106. Flavin reductase (NAD), EC 1.5.1.36, 1.5.1.41
   H+ + NADH + Riboflavin C17H20N4O6 -> NAD+ + Reduced riboflavin  (cytosol)
   Genes: fre [KPN_04338]

107. Riboflavin kinase, EC 2.7.1.26
   ATP C10H12N5O13P3 + Riboflavin C17H20N4O6 -> ADP C10H12N5O10P2 + FMN C17H19N4O9P + H+  (cytosol)
   Genes: ribF [KPN_00020]

108. FMN adenylyltransferase, EC 2.7.7.2
   ATP C10H12N5O13P3 + FMN C17H19N4O9P + H+ -> FAD + Diphosphate  (cytosol)
   Genes: ribF [KPN_00020]

109. FMN reductase, EC 1.5.1.-, 1.5.1.36, 1.5.1.39
   FMN C17H19N4O9P + H+ + NADH -> Reduced FMN + NAD+  (cytosol)
   Genes: fre [KPN_04338] or ssuE [KPN_00973]

110. FMN reductase, EC 1.5.1.-, 1.5.1.38, 1.5.1.39
   FMN C17H19N4O9P + H+ + NADPH -> Reduced FMN + NADP+  (cytosol)
   Genes: (cysJ [KPN_03119] and cysI [KPN_03118]) or ssuE [KPN_00973] or fre [KPN_04338]

111. 2,3-dihydroxybenzoylserine hydrolase
   2,3-dihydroxybenzoylserine + H2O -> 2,3-Dihydroxybenzoate + L-Serine  (cytosol)

112. 2,3-dihydro-2,3-dihydroxybenzoate dehydrogenase, EC 1.3.1.28
   2,3-Dihydro-2,3-dihydroxybenzoate + NAD+ <-> 2,3-Dihydroxybenzoate + H+ + NADH  (cytosol)
   Genes: entA [KPN_00614]

113. 2,3-dihydroxybenzoate adenylate synthase, EC 2.7.7.58
   2,3-Dihydroxybenzoate + ATP C10H12N5O13P3 + H+ -> (2,3-Dihydroxybenzoyl)adenylate + Diphosphate  (cytosol)
   Genes: entE [KPN_00612]

114. (L-seryl)adenylate synthase
   ATP C10H12N5O13P3 + H+ + L-Serine <-> Diphosphate + L-seryl-AMP  (cytosol)
   Genes: entF [KPN_00605]

115. Dihydroneopterin aldolase reversible, EC 4.1.2.25
   Dihydroneopterin -> 6-hydroxymethyl dihydropterin + Glycolaldehyde  (cytosol)
   Genes: ygiG [KPN_03462]

116. 6-hydroxymethyl-dihydropterin pyrophosphokinase, EC 2.7.6.3
   6-hydroxymethyl dihydropterin + ATP C10H12N5O13P3 -> 6-hydroxymethyl-dihydropterin pyrophosphate + AMP C10H12N5O7P + H+  (cytosol)
   Genes: folK [KPN_00142]

117. 1-Deoxy-D-xylulose kinase, EC 2.7.1
   ATP C10H12N5O13P3 + 1-deoxy-D-xylulose -> ADP C10H12N5O10P2 + 1-deoxy-D-xylulose 5-phosphate + H+  (cytosol)
   Genes: xylB [KPN_03928]

118. Erythrose 4-phosphate dehydrogenase, EC 1.2.1.72
   D-Erythrose 4-phosphate + H2O + NAD+ <-> 4-Phospho-D-erythronate + 2 H+ + NADH  (cytosol)
   Genes: epd [KPN_03356]

119. Erythronate 4-phosphate (4per) dehydrogenase, EC 1.1.1.290
   4-Phospho-D-erythronate + NAD+ <-> H+ + NADH + 2-Oxo-3-hydroxy-4-phosphobutanoate  (cytosol)
   Genes: pdxB [KPN_02710]

120. FAD reductase, EC 1.5.1.36, 1.5.1.37, 1.5.1.45
   FAD + H+ + NADH -> FADH2 + NAD+  (cytosol)
   Genes: fre [KPN_04338]

121. FAD reductase, EC 1.5.1.30, 1.5.1.45
   FAD + H+ + NADPH -> FADH2 + NADP+  (cytosol)
   Genes: cysJ [KPN_03119] and cysI [KPN_03118]

122. Formaldehyde dehydrogenase, EC 1.1.1, 1.1.1.284
   Hydroxymethylglutathione + NAD+ <-> S-Formylglutathione + H+ + NADH  (cytosol)
   Genes: KPN_01952

123. S-Formylglutathione hydralase, EC 3.1.2.12
   S-Formylglutathione + H2O -> Formate + Reduced glutathione + H+  (cytosol)
   Genes: yeiG [KPN_02592]

124. Fe(III) reduction
   FADH2 + 2 Iron (Fe3+) -> FAD + 2 Fe2+ + 2 H+  (cytosol)
   Genes: fre [KPN_04338]

125. GDP diphosphokinase, EC 2.7.6.5
   ATP C10H12N5O13P3 + GDP C10H12N5O11P2 -> AMP C10H12N5O7P + H+ + Guanosine 3',5'-bis(diphosphate)  (cytosol)
   Genes: spoT [KPN_03998] or relA [KPN_03126]

126. Guanosine-3',5'-bis(diphosphate) 3'-diphosphatase, EC 3.1.7.2
   H2O + Guanosine 3',5'-bis(diphosphate) -> GDP C10H12N5O11P2 + Diphosphate  (cytosol)
   Genes: spoT [KPN_03998]

127. Glutathione hydralase (periplasmic), EC 3.4.19, 3.4.19.13
   Reduced glutathione + H2O -> Cys Gly C5H10N2O3S + L-Glutamate  (periplasm)
   Genes: ggt [KPN_03807]

128. GTP cyclohydrolase I, EC 3.5.4.16
   GTP C10H12N5O14P3 + H2O -> 2-Amino-4-hydroxy-6-(erythro-1,2,3-trihydroxypropyl)dihydropteridine triphosphate + Formate + H+  (cytosol)
   Genes: folE [KPN_02591]

129. Dihydroneopterin triphosphate 2'-epimerase, EC 5.1.99.
   2-Amino-4-hydroxy-6-(erythro-1,2,3-trihydroxypropyl)dihydropteridine triphosphate <-> Dihydromonapterin-triphosphate  (cytosol)
   Genes: folX [KPN_02693]

130. Dihydroneopterin triphosphate pyrophosphatase, EC 3.6.1.67
   2-Amino-4-hydroxy-6-(erythro-1,2,3-trihydroxypropyl)dihydropteridine triphosphate + H2O -> Dihydroneopterin monophosphate + H+ + Diphosphate  (cytosol)
   Genes: ntpA [KPN_02379] or mutT [KPN_00103]

131. GTP cyclohydrolase II (25drapp), EC 3.5.4.25
   GTP C10H12N5O14P3 + 3 H2O -> 2,5-Diamino-6-(ribosylamino)-4-(3H)-pyrimidinone 5'-phosphate + Formate + 2 H+ + Diphosphate  (cytosol)
   Genes: ribA [KPN_01273]

132. Diaminohydroxyphosphoribosylaminopryrimidine deaminase (25drapp), EC 3.5.4.26
   2,5-Diamino-6-(ribosylamino)-4-(3H)-pyrimidinone 5'-phosphate + H2O + H+ -> 5-Amino-6-(5'-phosphoribosylamino)uracil + Ammonium  (cytosol)
   Genes: ribD [KPN_00366]

133. 5-amino-6-(5-phosphoribosylamino)uracil reductase, EC 1.1.1.193
   5-Amino-6-(5'-phosphoribosylamino)uracil + H+ + NADPH -> 5-Amino-6-(5'-phosphoribitylamino)uracil + NADP+  (cytosol)
   Genes: ribD [KPN_00366]

134. GTP diphosphokinase, EC 2.7.6.5
   ATP C10H12N5O13P3 + GTP C10H12N5O14P3 -> AMP C10H12N5O7P + Guanosine 3'-diphosphate 5'-triphosphate + H+  (cytosol)
   Genes: relA [KPN_03126]

135. Guanosine-5'-triphosphate,3'-diphosphate diphosphatase, EC 3.6.1.11, 3.6.1.40
   Guanosine 3'-diphosphate 5'-triphosphate + H2O -> H+ + Phosphate + Guanosine 3',5'-bis(diphosphate)  (cytosol)
   Genes: gppA [KPN_04280]

136. Hydroxyethylthiazole kinase, EC 2.7.1.50
   4-Methyl-5-(2-hydroxyethyl)-thiazole + ATP C10H12N5O13P3 -> 4-Methyl-5-(2-phosphoethyl)-thiazole + ADP C10H12N5O10P2 + H+  (cytosol)
   Genes: thiM [KPN_02551]

137. Hydroxymethylpyrimidine kinase (ATP), EC 2.7.1.49
   4-Amino-5-hydroxymethyl-2-methylpyrimidine + ATP C10H12N5O13P3 -> 4-Amino-2-methyl-5-phosphomethylpyrimidine + ADP C10H12N5O10P2 + H+  (cytosol)
   Genes: cysZ [KPN_02760] or thiD [KPN_02550]

138. Isochorismate synthase, EC 5.4.4.2
   Chorismate <-> Isochorismate  (cytosol)
   Genes: menF [KPN_02663]

139. Isochorismatase, EC 3.3.2.1
   H2O + Isochorismate -> 2,3-Dihydro-2,3-dihydroxybenzoate + Pyruvate  (cytosol)
   Genes: entB [KPN_00613]

140. Isochorismate synthase, EC 5.4.4.2
   Chorismate -> Isochorismate  (cytosol)
   Genes: entC [KPN_00611]

141. 3-methyl-2-oxobutanoate hydroxymethyltransferase, EC 2.1.2.11
   3-Methyl-2-oxobutanoate + H2O + 5,10-Methylenetetrahydrofolate -> 2-Dehydropantoate + 5,6,7,8-Tetrahydrofolate  (cytosol)
   Genes: panB [KPN_00141]

142. 2-dehydropantoate 2-reductase, EC 1.1.1.169
   2-Dehydropantoate + H+ + NADPH -> NADP+ + (R)-Pantoate  (cytosol)
   Genes: apbA [KPN_00378] or ilvC [KPN_04273]

143. NAD diphosphatase, EC 3.6.1.22, 3.6.1.9
   H2O + NAD+ -> AMP C10H12N5O7P + 2 H+ + NMN C11H14N2O8P  (cytosol)
   Genes: nudC [KPN_04378] or ligA [KPN_02758]

144. Nicotinamide-nucleotide adenylyltransferase, EC 2.7.7.1, 2.7.7.18
   ATP C10H12N5O13P3 + H+ + NMN C11H14N2O8P -> NAD+ + Diphosphate  (cytosol)
   Genes: nadD [KPN_00671] or nadR [KPN_04845]

145. NMN nucleosidase, EC 3.2.2.14
   H2O + NMN C11H14N2O8P -> H+ + Nicotinamide + Alpha-D-Ribose 5-phosphate  (cytosol)

146. Nicotinamidase, EC 3.5.1.19
   H2O + Nicotinamide -> Nicotinate + Ammonium  (cytosol)
   Genes: pncA [KPN_01202]

147. NAD kinase, EC 2.7.1.23
   ATP C10H12N5O13P3 + NAD+ -> ADP C10H12N5O10P2 + H+ + NADP+  (cytosol)
   Genes: ppnK [KPN_02937]

148. NAD synthase (nh3), EC 6.3.1.5, 6.3.5.1
   ATP C10H12N5O13P3 + Deamino-NAD+ + Ammonium -> AMP C10H12N5O7P + H+ + NAD+ + Diphosphate  (cytosol)
   Genes: nadE [KPN_01228]

149. Thiamine kinase, EC 2.7.1.89
   ATP C10H12N5O13P3 + Thiamin -> ADP C10H12N5O10P2 + H+ + Thiamin monophosphate  (cytosol)
   Genes: ycfN [KPN_01103]

Genes: cof, ymfB, thrC, pfs, cobU, acpS, pabC, pabB, pabA, cobS, ltaE, glyA, bioA, ubiE, thiC, bioF, ribD, panD, nadB, bisC, bioB, btuR, ispE, ubiC, hemF, hemN, yggW, ribB, bioD, entA, entE, folA, ydgB, folC, menA, ygiG, folX, ispA, ispH, ubiG, ntpA, mutT, coaE, apbA, ilvC, ispC, dxs, xylB, epd, fre, cysJ, cysI, KPN_01952, ribF, ssuE, hemL, spoT, relA, gshA, hemA, gltX, gor, ggt, gshB, folE, ribA, gppA, ubiA, cyoE, thiM, hemC, cysZ, thiD, folK, menF, entC, entB, idi, ispG, ispF, ispD, panB, nudC, ligA, ppnK, nadE, pncB, nadD, nadR, pncA, cobT, nadC, menB, ispB, serC, ubiF, ubiH, ubiX, ubiD, ubiB, menD, panC, pdxH, pdxJ, pdxA, pdxB, coaA, hemB, dfp, hemG, coaD, pdxK, pdxY, nadA, ribC, ribH, phpB, entF, yeiG, cysG, menE, menC, thiL, thiI, iscS, thiS, thiH, thiF, thiG, ycfN, thiE, citG2, uppS, hemX, hemD, hemE

Subsystem: Cofactor and Prosthetic Group Biosynthesis